C_beijerinckii_13821 (DriesClose/Validation-PaRMMoSaHN): photorespiration II
Organism: an organism or community that the file does not name
9 reactions and 10 genes.

1. Glycolate:NAD+ oxidoreductase (rxn00512_c0), EC 1.1.1.26
   NAD + Glycolate => H+ + Glyoxalate + NADH  (cytosol)
   Genes: EGBHEG_12360 or EGBHEG_21415

2. L-Serine:glyoxylate aminotransferase (rxn00424_c0), EC 2.6.1.45
   Glyoxalate + L-Serine <=> Glycine + Hydroxypyruvate  (cytosol)
   Genes: EGBHEG_26590

3. 5,10-Methylenetetrahydrofolate:glycine hydroxymethyltransferase (rxn00692_c0), EC 2.1.2.1
   H2O + Glycine + 5-10-Methylenetetrahydrofolate <=> L-Serine + Tetrahydrofolate  (cytosol)
   Genes: EGBHEG_00590

4. 5,10-methylenetetrahydromethanopterin:glycine hydroxymethyltransferase (rxn15964_c0), EC 2.1.2.1
   L-Serine + H4MPT => H2O + Glycine + 5,10-Methylenetetrahydromethanopterin  (cytosol)
   Genes: EGBHEG_00590

5. D-Glycerate:NAD+ 2-oxidoreductase (rxn01011_c0), EC 1.1.1.26
   NAD + Glycerate <=> H+ + NADH + Hydroxypyruvate  (cytosol)
   Genes: EGBHEG_05940 or EGBHEG_12360 or EGBHEG_21415

6. ATP:(R)-glycerate 2-phosphotransferase (rxn08647_c0), EC 2.7.1.31
   ATP + Glycerate => H+ + ADP + 2-Phospho-D-glycerate  (cytosol)
   Genes: EGBHEG_08935

7. 2-Phospho-D-glycerate 2,3-phosphomutase (rxn01106_c0), EC 5.4.2.12
   2-Phospho-D-glycerate <=> 3-Phosphoglycerate  (cytosol)
   Genes: EGBHEG_00010 or EGBHEG_25945

8. Glycolate oxidase (rxn08655_c0), EC 1.1.99.14
   Glycolate + Ubiquinone-8 => Glyoxalate + Ubiquinol-8  (cytosol)
   Genes: EGBHEG_05730 or EGBHEG_23600

9. Glycolate:(FAD) 2-oxidoreductase (rxn11933_c0), EC 1.1.99.14
   H+ + FAD + Glycolate => Glyoxalate + FADH2  (cytosol)
   Genes: EGBHEG_05730 or EGBHEG_23600

Genes: EGBHEG_26590, EGBHEG_12360, EGBHEG_21415, EGBHEG_00590, EGBHEG_05940, EGBHEG_00010, EGBHEG_25945, EGBHEG_08935, EGBHEG_05730, EGBHEG_23600